# 2-Oxocarboxylic acid metabolism - Niabella defluvii
KEGG pathway ndf01210
Organism: Niabella defluvii (Prokaryotes > Bacteria > Bacteroidota > Niabella)
Projected from a reference pathway through KEGG orthologs, so not all of it need apply to this organism.
Only part of this genome's gene assignments is listed here.
Class: Pathway map

Reactions
* Isocitrate => Oxalosuccinate. Isocitrate + NADP+ <=> Oxalosuccinate + NADPH + H+ (R01899, EC 1.1.1.42). Catalysed by isocitrate dehydrogenase: KRR40_39310.
* Oxalosuccinate => 2-Oxoglutarate. Oxalosuccinate <=> 2-Oxoglutarate + CO2 (R00268, EC 1.1.1.42). Catalysed by isocitrate dehydrogenase: KRR40_39310.
* Isocitrate => 2-Oxoglutarate. Isocitrate + NADP+ <=> 2-Oxoglutarate + CO2 + NADPH + H+ (R00267, EC 1.1.1.42). Catalysed by isocitrate dehydrogenase: KRR40_39310.
* L-Aspartate => 4-Phospho-L-aspartate. ATP + L-Aspartate <=> ADP + 4-Phospho-L-aspartate (R00480, EC 2.7.2.4). Catalysed by aspartate kinase: KRR40_06530.
* 2-Oxoglutarate => Succinyl-CoA. 2 Reduced ferredoxin + Succinyl-CoA + CO2 + 2 H+ <=> 2 Oxidized ferredoxin + 2-Oxoglutarate + CoA (R01197, EC 1.2.7.11, 1.2.7.3). Catalysed by 2-oxoglutarate/2-oxoacid ferredoxin oxidoreductase subunit alpha: KRR40_11800.
* Pyruvate => Acetyl-CoA. Pyruvate + CoA + NAD+ <=> Acetyl-CoA + CO2 + NADH + H+ (R00209, EC 1.2.1.104). Catalysed by pyruvate dehydrogenase E2 component (dihydrolipoyllysine-residue acetyltransferase): KRR40_24870.
* Pyruvate => Acetyl-CoA. 2 Reduced ferredoxin + Acetyl-CoA + CO2 + 2 H+ <=> 2 Oxidized ferredoxin + Pyruvate + CoA (R01196, EC 1.2.7.11). Catalysed by 2-oxoglutarate/2-oxoacid ferredoxin oxidoreductase subunit alpha: KRR40_11800.
